Bile acid metabolism in Salmonella enterica subsp enterica serovar Montevideo str 609460
Subsystem of AGORA2 Salmonella enterica subsp enterica serovar Montevideo str 609460, a genome-scale metabolic model of Salmonella enterica subsp enterica serovar Montevideo str 609460, version 2.01. It holds 3 reactions and 2 genes.

1. Glycodeoxycholate hydrolysis by bile salt hydrolase (EC 3.5.1.24), periplasmatic
   Glycodeoxycholic Acid + H2O => deoxycholic acid + Glycine + H+  (periplasm)

2. rxn03289
   3alpha,7alpha,12alpha,24-Tetrahydroxy-5beta-cholestanoyl-CoA + NAD+ <=> 3alpha,7alpha,12alpha-trihydroxy-24-oxo-5beta-cholestan-26-oyl-CoA(4-) + H+ + NADH  (cytosol)
   Genes: SEEM460_RS30740 or SEEM460_RS26740

3. Taurodeoxycholate hydrolysis by bile salt hydrolase (EC 3.5.1.24), periplasmatic
   H2O + Taurodeoxycholic acid => deoxycholic acid + Taurine  (periplasm)